# Cardiolipin Biosynthesis CL(i-12:0/i-16:0/a-25:0/i-19:0) (SMP0052457, PW053365)

Organism: Homo sapiens
Category: Disease

## Description
Cardiolipin (CL) is an important component of the inner mitochondrial membrane where it constitutes about 20% of the total lipid composition. It is essential for the optimal function of numerous enzymes that are involved in mitochondrial energy metabolism. (Wikipedia) Cardiolipin biosynthesis occurs mainly in the mitochondria, but there also exists an alternative synthesis route for CDP-diacylglycerol that takes place in the endoplasmic reticulum. This second route may supplement this pathway. All membrane-localized enzymes are coloured dark green in the image. First, dihydroxyacetone phosphate (or glycerone phosphate) from glycolysis is used by the cytosolic enzyme glycerol-3-phosphate dehydrogenase [NAD(+)] to synthesize sn-glycerol 3-phosphate. Second, the mitochondrial outer membrane enzyme glycerol-3-phosphate acyltransferase esterifies an acyl-group to the sn-1 position of sn-glycerol 3-phosphate to form 1-acyl-sn-glycerol 3-phosphate (lysophosphatidic acid or LPA). Third, the enzyme 1-acyl-sn-glycerol-3-phosphate acyltransferase converts LPA into phosphatidic acid (PA or 1,2-diacyl-sn-glycerol 3-phosphate) by esterifying an acyl-group to the sn-2 position of the glycerol backbone. PA is then transferred to the inner mitochondrial membrane to continue cardiolipin synthesis. Fourth, magnesium-dependent phosphatidate cytidylyltransferase catalyzes the conversion of PA into CDP-diacylglycerol. Fifth, CDP-diacylglycerol--glycerol-3-phosphate 3-phosphatidyltransferase synthesizes phosphatidylglycerophosphate (PGP). Sixth, phosphatidylglycerophosphatase and protein-tyrosine phosphatase dephosphorylates PGP to form phosphatidylglycerol (PG). Last, cardiolipin synthase catalyzes the synthesis of cardiolipin by transferring a phosphatidyl group from a second CDP-diacylglycerol to PG. It requires a divalent metal cation cofactor. Newly synthesized cardiolipins undergo remodeling, a process carried out by the enzyme tafazzin. A mutated tafazzin gene disrupts this post-synthetic remodeling and causes Barth syndrome (BTHS), an X-linked human disease (PMID: 16973164). BTHS patients seem to lack acyl specificity and consequently, many potential cardiolipin species can exist (PMID: 16226238).

## Steps
1. NADH + Dihydroxyacetone phosphate + Hydrogen Ion => NAD + Glycerol 3-phosphate; catalysed by Glycerol-3-phosphate dehydrogenase [NAD(+)], cytoplasmic (GPD1)
2. Isododecanoyl-CoA + Glycerol 3-phosphate => Coenzyme A + LPA(i-12:0/0:0); catalysed by Glycerol-3-phosphate acyltransferase 1, mitochondrial (GPAM)
3. LPA(i-12:0/0:0) + Isohexadecanoyl-CoA => Coenzyme A + PA(i-12:0/i-16:0); catalysed by 1-acyl-sn-glycerol-3-phosphate acyltransferase epsilon (AGPAT5)
4. Cytidine triphosphate + PA(i-12:0/i-16:0) => CDP-DG(i-12:0/i-16:0) + Pyrophosphate; catalysed by Phosphatidate cytidylyltransferase 2 (CDS2); EC 2.7.7.41
5. CDP-DG(i-12:0/i-16:0) + Glycerol 3-phosphate => Cytidine monophosphate + PGP(i-12:0/i-16:0); catalysed by CDP-diacylglycerol--glycerol-3-phosphate 3-phosphatidyltransferase, mitochondrial (PGS1); EC 2.7.8.5
6. Water + PGP(i-12:0/i-16:0) => PG(i-12:0/i-16:0) + Phosphate; catalysed by Phosphatidylglycerophosphatase and protein-tyrosine phosphatase 1 (PTPMT1)
7. PG(i-12:0/i-16:0) + CDP-DG(a-25:0/i-19:0) => CL(i-12:0/i-16:0/a-25:0/i-19:0) + Cytidine monophosphate; catalysed by Cardiolipin synthase (CRLS1)

## Linked pathways
Glycolysis via Dihydroxyacetone phosphate

## Proteins
Phosphatidate cytidylyltransferase 2 (CDS2, O95674); Cardiolipin synthase (CRLS1, Q9UJA2); CDP-diacylglycerol--glycerol-3-phosphate 3-phosphatidyltransferase, mitochondrial (PGS1, Q32NB8); Glycerol-3-phosphate acyltransferase 1, mitochondrial (GPAM, Q9HCL2); Glycerol-3-phosphate dehydrogenase [NAD(+)], cytoplasmic (GPD1, P21695); Phosphatidylglycerophosphatase and protein-tyrosine phosphatase 1 (PTPMT1, Q8WUK0); 1-acyl-sn-glycerol-3-phosphate acyltransferase epsilon (AGPAT5, Q9NUQ2)

## Metabolites
CDP-DG(a-25:0/i-19:0); CDP-DG(i-12:0/i-16:0); CL(i-12:0/i-16:0/a-25:0/i-19:0); Coenzyme A; Cytidine monophosphate; Cytidine triphosphate; Dihydroxyacetone phosphate; Glycerol 3-phosphate; Hydrogen Ion; Isododecanoyl-CoA; Isohexadecanoyl-CoA; LPA(i-12:0/0:0); NAD; NADH; PA(i-12:0/i-16:0); PG(i-12:0/i-16:0); PGP(i-12:0/i-16:0); Phosphate; Pyrophosphate; Water

## References
PMID 16678169, PMID 21173190, PMID 22409430, PMID 18238778, PMID 16460752, PMID 24549054, PMID 7772607, PMID 14702039, PMID 17974005